ftinit_iMiceBrain_prerefined (BaloniLab/iMiceBrain): Oxidative phosphorylation
Organism: Mus musculus
6 reactions and 50 genes.

1. Inorganic diphosphatase, EC 3.6.1.1
   Water + Diphosphate => Proton + 2 Orthophosphate  (mitochondrion)
   Genes: Ppa2

2. Inorganic diphosphatase, EC 3.6.1.1
   Water + Diphosphate => Proton + 2 Orthophosphate  (cytoplasm)
   Genes: Ppa1 or Lhpp

3. ATP synthase (four protons for one ATP)
   Adenosine Diphosphate [mitochondrion] + Orthophosphate [mitochondrion] + 4 Proton [inner mitochondrial compartment] => 3 Proton [mitochondrion] + Water [mitochondrion] + Adenosine Triphosphate [mitochondrion]
   Genes: ((Atp5pb and Atp5mc1 and Atp5pf and Atp5me and Nsf and Atp5mg and Atp5mf and Atp5pd) or (Atp5pb and Atp5pf and Atp5me and Nsf and Atp5mc3 and Atp5mg and Atp5mf and Atp5pd) or (Atp5pb and Atp5pf and Atp5me and Nsf and Atp5mg and Atp5mf and Atp5mc2 and Atp5pd)) and Atp5f1a and Atp5f1b and Atp5f1c and Atp5f1d and Atp5f1e and Dmac2l and Atp5po

4. CYOR u10mi
   2 Proton [mitochondrion] + Ubiquinol-10 [mitochondrion] + 2 Ferricytochrome C [mitochondrion] => Ubiquinone-10 [mitochondrion] + 2 Ferrocytochrome C [mitochondrion] + 4 Proton [inner mitochondrial compartment]
   Genes: (Uqcrc1 and Uqcrh and mt-Cytb and Uqcr10 and Uqcr11 and Uqcrc2 and Uqcrfs1 and Cyc1 and Uqcrq and Uqcrb) or (Uqcrc1 and Uqcrh and mt-Cytb and Uqcr10 and Uqcr11 and Uqcrc2 and Cyc1 and Uqcrfs1 and Uqcrq and Uqcrb)

5. CYOOm3i
   7.92 Proton [mitochondrion] + Oxygen [mitochondrion] + 4 Ferrocytochrome C [mitochondrion] => 1.96 Water [mitochondrion] + 4 Ferricytochrome C [mitochondrion] + 0.02 Superoxide [mitochondrion] + 4 Proton [inner mitochondrial compartment]
   Genes: Cox8a and Cox7a2 and Cox5b and Cox4i1 and Cox8c and Cox7a2l and Cox7c and mt-Co1 and Cox7b and Cox6a2 and Cox6c and mt-Co2 and Cox5a and Cox6b2 and mt-Co3 and Cox7b2 and Cox7a1 and Cox6b1 and Cox4i2 and Cox6a1

6. CYOOm2i
   8 Proton [mitochondrion] + Oxygen [mitochondrion] + 4 Ferrocytochrome C [mitochondrion] => 2 Water [mitochondrion] + 4 Ferricytochrome C [mitochondrion] + 4 Proton [inner mitochondrial compartment]
   Genes: (Uqcrc1 and Uqcrh and mt-Cytb and Uqcr11 and Uqcr10 and Uqcrc2 and Cyc1 and Uqcrfs1 and Uqcrq and Uqcrb and Cox6a1 and Cox7a2 and Cox6b1 and Cox7c and Cox4i1 and Cox7b and Cox5b and Cox6a2 and Cox6c and Cox7b2 and Cox8a and Cox5a and Cox8c) or (Uqcrc1 and Uqcrh and Uqcr10 and Uqcr11 and mt-Cytb and Uqcrc2 and Uqcrfs1 and Cyc1 and Uqcrq and Uqcrb and Cox6a1 and Cox7a2 and Cox6b1 and Cox7c and Cox4i1 and Cox7b and Cox5b and Cox6a2 and Cox6c and Cox7b2 and Cox8a and Cox5a and Cox8c)